Pathway: Sulfur cycle - Herbinix luporum
KEGG pathway hsd01320
Organism: Herbinix luporum (Prokaryotes > Bacteria > Clostridia > Herbinix)
Projected from a reference pathway through KEGG orthologs, so not all of it need apply to this organism.
Class: Pathway map

Sulfur is one of the six most common chemical elements CHNOPS that constitute living organisms. This map shows a biogeochemical cycle of sulfur compounds and how different microorganisms are responsible for chemical transformations under different environments including atmospheric, hydrospheric and lithospheric environments. Details of chemical reactions and responsible enzymes are shown in map00920 for Sulfur metabolism. Here chemical transformations are represented by KEGG modules, including sulfur reduction from elemental sulfur to hydrogen sulfide by sulfur-reducing bacteria and archaea, sulfide oxidation from hydrogen sulfide to elemental sulfur by sulfur-oxidizing phototrophs, sulfur oxidataion from thiosulfate to sulfate by sulfur-oxidizing chemotrophs, dissimilatory sulfate reduction by sulfate-reducing bacteria and archaea, and assimilatory sulfate reduction by both prokaryotes and eukaryotes excluding animals.

## Reactions
* Hydrogen sulfide => L-Cysteine. O-Acetyl-L-serine + Hydrogen sulfide <=> L-Cysteine + Acetate (R00897, EC 2.5.1.47). Catalysed by cysteine synthase: cysK (SD1D_1019).

## Modules complete in this genome
* Cysteine biosynthesis, serine => cysteine (M00021)
